Non-homologous end-joining - Alicyclobacillus acidocaldarius subsp. acidocaldarius Tc-4-1
KEGG pathway aad03450
Organism: Alicyclobacillus acidocaldarius subsp. acidocaldarius Tc-4-1 (Prokaryotes > Bacteria > Bacilli > Alicyclobacillus)
Genes are placed on KEGG's reference pathway by orthology. The organism may not use every step.
Class: Genetic Information Processing > Replication and repair

## Genes
  TC41_1546: Ku protein [K10979]
  lig (TC41_1544): DNA polymerase LigD, polymerase domain protein [K01971; EC 6.5.1.1]
  lig (TC41_1545): ATP dependent DNA ligase [K01971; EC 6.5.1.1]
